Glutamate metabolism in Enterococcus faecium E1578
Subsystem of AGORA2 Enterococcus faecium E1578, a genome-scale metabolic model of Enterococcus faecium E1578, version 2.01. It holds 5 reactions and 5 genes.

- D-Glutamate ⇌ L-glutamate in the cytosol. glutamate racemase (EC 5.1.1.3), encoded by 1138900.3.1428.peg.
- 2-Oxoglutarate + L-alanine ⇌ L-glutamate + Pyruvate in the cytosol. L-Alanine Transaminase (EC 2.6.1.2), encoded by 1138900.3.1553.peg.
- ATP + L-glutamate + Ammonium → ADP + L-glutamine + H+ + phosphate in the cytosol. Glutamine Synthetase (EC 6.3.1.2), encoded by 1138900.3.1926_18.peg.
- L-glutamine + H2O → L-glutamate + Ammonium in the cytosol. glutaminase (EC 1.4.1.13, 1.4.7.1, 3.5.1.2, 3.5.1.38, 4.3.3.6, 6.3.4.2, 6.3.5.2, 6.3.5.4, 6.3.5.5), encoded by 1138900.3.1257.peg.
- L-glutamate + H2O + NADP+ ⇌ 2-Oxoglutarate + H+ + NADPH + Ammonium in the cytosol. glutamate dehydrogenase (NADP) (EC 1.4.1.4), encoded by 1138900.3.941_8.peg.

Genes: 1138900.3.1553.peg, 1138900.3.1926_18.peg, 1138900.3.941_8.peg, 1138900.3.1257.peg, 1138900.3.1428.peg